One subsystem of Path2Models BMID000000140415, a genome-scale metabolic model of Bifidobacterium animalis subsp. lactis (strain V9): 2 reactions and 2 genes.
The model assigns no subsystems; reactions are grouped by the KEGG pathway of their KEGG reaction, so a group may be only a fragment of its pathway. Arrows are two-way because the pipeline did not curate directions.

1. L-tyrosine:2-oxoglutarate aminotransferase, EC 2.6.1.1, 2.6.1.5, 2.6.1.57, 2.6.1.9
   2-oxoglutarate + L-tyrosine zwitterion <=> 3-(4-hydroxyphenyl)pyruvate + L-glutamate  (intracellular)
   Genes: BalV_0248 or BalV_1188

2. L-Tyrosine:oxygen oxidoreductase (deaminating), EC 1.4.3.2
   H(+) + H2O + dioxygen + L-tyrosine zwitterion <=> H(+) + NH4(+) + 3-(4-hydroxyphenyl)pyruvate + hydrogen peroxide  (intracellular)
   Genes: BalV_0248 or BalV_1188

Subsystem: Isoquinoline alkaloid biosynthesis